One subsystem of Imatm1 (ssbio/Alveolar-Macrophage), a genome-scale metabolic model of Homo sapiens: 20 reactions and 19 genes.

- arachidonate + O2 => 12(R)-HPETE in the cytosol. Arachidonate: oxygen 12-oxidoreductase (EC 1.13.11.-), encoded by ALOX12B.
- (13E)-11alpha-hydroxy-9,15-dioxoprost-13-enoate + H+ + NADPH <=> NADP+ + prostaglandin E1 in the cytosol. (13E)-(15S)-11alpha,15-dihydroxy-9-oxoprost-13-enoate:NADP+ 15-oxidoreductase, encoded by DHRS4 or CBR1 or CBR3.
- H2O + leukotriene C4 <=> glycine + leukotriene F4 in the cytosol. MAR08547, no gene assigned.
- H2O + LTD4 <=> glycine + leukotriene E4 in the cytosol. MAR08552, no gene assigned.
- H2O + leukotriene F4 <=> glutamate + leukotriene E4 in the cytosol. MAR08549, no gene assigned.
- arachidonate + H+ + NADPH + O2 => 12-hydroxy-arachidonate + H2O + NADP+ in the endoplasmic reticulum. MAR08554 (EC 1.14.14.1), encoded by CYP2F1.
- arachidonate + H+ + NADPH + O2 => 18-hydroxy-arachidonate + H2O + NADP+ in the endoplasmic reticulum. MAR08555 (EC 1.14.14.1), encoded by CYP4F8.
- arachidonate + H+ + NADPH + O2 => 10-HETE + H2O + NADP+ in the endoplasmic reticulum. MAR08556 (EC 1.14.14.1), encoded by CYP4F12.
- prostaglandin D2 <=> prostaglandin H2 in the endoplasmic reticulum. (5Z,13E)-(15S)-9alpha,11alpha-epidioxy-15-hydroxyprosta-5,13- dienoate D-isomerase (EC 5.3.99.2), encoded by PTGDS or HPGDS.
- prostaglandin E2 <=> prostaglandin H2 in the endoplasmic reticulum. (5Z,13E)-(15S)-9alpha,11alpha-epidioxy-15-hydroxyprosta-5,13- dienoate E-isomerase (EC 5.3.99.3), encoded by PTGES3 or PTGES2 or PTGES.
- prostaglandin E2 <=> H2O + prostaglandin A2 in the mitochondria. MAR03016, no gene assigned. PMID 10200320, 234423.
- 6,7-dihydro-5-oxo-12-epi-LTB4 + ATP + CoA => 5-oxo-12(R)-hydroxy-eicosa-(8E,10E,14Z)-trienoyl-CoA + AMP + PPi in the mitochondria. Long-Chain-Fatty-Acid- Coenzyme A Ligase (EC 6.2.1.3), encoded by ACSL4 or ACSL3 or ACSL1 or ACSL6 or ACSL5. PMID 9784915.
- 6,7-dihydro-5-oxo-12-epi-LTB4 + ATP + CoA => 5-oxo-12(R)-hydroxy-eicosa-(8E,10E,14Z)-trienoyl-CoA + AMP + PPi in the endoplasmic reticulum. Long-Chain-Fatty-Acid- Coenzyme A Ligase (EC 6.2.1.3), encoded by ACSL4 or ACSL3 or SLC27A2 or ACSL1 or ACSL6 or ACSL5. PMID 9784915.
- 6,7-dihydro-5-oxo-12-epi-LTB4 + ATP + CoA => 5-oxo-12(R)-hydroxy-eicosa-(8E,10E,14Z)-trienoyl-CoA + AMP + PPi in the peroxisome. Long-Chain-Fatty-Acid- Coenzyme A Ligase (EC 6.2.1.3), encoded by ACSL4 or ACSL3 or SLC27A2 or ACSL1 or ACSL6 or ACSL5. PMID 9784915.
- prostaglandin J2 <=> delta-12-prostaglandin J2 in the endoplasmic reticulum. MAR03836, no gene assigned. PMID 11786541, 8521498.
- 10,11-dihydro-12-epi-LTB4 + ATP + CoA => 10,11-dihydro-LTB4-CoA + AMP + PPi in the mitochondria. Long-Chain-Fatty-Acid- Coenzyme A Ligase (EC 6.2.1.3), encoded by ACSL4 or ACSL3 or ACSL1 or ACSL6 or ACSL5. PMID 9784915.
- 10,11-dihydro-12-epi-LTB4 + ATP + CoA => 10,11-dihydro-LTB4-CoA + AMP + PPi in the peroxisome. Long-Chain-Fatty-Acid- Coenzyme A Ligase (EC 6.2.1.3), encoded by ACSL4 or ACSL3 or SLC27A2 or ACSL1 or ACSL6 or ACSL5. PMID 9784915.
- 15(S)-HPETE <=> 15(S)-HEPE + H2O in the cytosol. MAR03898 (EC 3.1.2.2), no gene assigned. PMID 11034610.
- NAD+ + prostaglandin F2alpha <=> H+ + NADH + 15-Keto-Prostaglandin F2A in the cytosol. Formation of 15-Keto-Prostaglandin F2A (EC 1.1.1.141, 1.1.1.196), encoded by HPGD. PMID 21962087.
- H2O + thromboxane A2 <=> thromboxane B2 in the cytosol. Formation of Thromboxane B2, no gene assigned. PMID 21962087.

Genes: ALOX12B, DHRS4, CBR1, CBR3, CYP2F1, CYP4F8, CYP4F12, PTGDS, HPGDS, PTGES3, PTGES2, PTGES, ACSL4, ACSL3, ACSL1, ACSL6, ACSL5, SLC27A2, HPGD

Subsystem: Eicosanoid metabolism